One subsystem of AGORA2 Streptococcus pneumoniae PNI0010, a genome-scale metabolic model of Streptococcus pneumoniae PNI0010, version 2.01: 8 reactions and 1 gene.

1. a-galactosidase (melibiose), EC 3.2.1.22
   H2O + Melibiose => D-Galactose + D-glucose  (cytosol)
   Genes: PNI0010_RS09410

2. a-galactosidase (stachyose), EC 3.2.1.22
   H2O + Stachyose <=> D-Galactose + Raffinose  (cytosol)
   Genes: PNI0010_RS09410

3. Raffinose galactohydrolase, EC 3.2.1.22
   H2O + Raffinose => D-Galactose + Sucrose  (cytosol)
   Genes: PNI0010_RS09410

4. sucrose hydrolyzing enzyme, EC 3.2.1.26
   H2O + Sucrose => D-Fructose + D-glucose  (cytosol)

5. Inulin degradation by beta-2->1-fructanase
   29 H2O + Chicory inulin => 29 D-Fructose + D-glucose  (cytosol)

6. Beta-2-1 fructan degradation, extracellular, EC 3.2.1.65
   2 H2O + Kestose (2 fru, 1 glc inulin-type fructo-oligosaccharide) => 2 D-Fructose + D-glucose  (extracellular space)

7. Beta-2-1 fructan degradation, extracellular, EC 3.2.1.65
   4 H2O + Kestopentaose (4 fru, 1 glc inulin-type fructo-oligosaccharide) => 4 D-Fructose + D-glucose  (extracellular space)

8. Beta-2-1 fructan degradation, extracellular, EC 3.2.1.65
   3 H2O + Kestotetraose (3 fru, 1 glc inulin-type fructo-oligosaccharide) => 3 D-Fructose + D-glucose  (extracellular space)

Subsystem: Plant polysaccharide degradation